Plasmodium falciparum 3D7_GCF_000002765.6.seed (wupeng1998/PEAR): Reactions with no subsystem
Organism: Plasmodium falciparum 3D7
141 reactions and 88 genes.

1. FACOAL160(ISO) (rxn05250_c0), EC 6.2.1.3
   ATP + CoA + fa6 => PPi + AMP + fa6coa  (cytosol)
   Genes: XP_001348934.1 or XP_001349655.1 or XP_001351807.1 or XP_001350916.1 or XP_001350782.1 or XP_002809127.1 or XP_001350416.1 or XP_001349208.1

2. aminopeptidase (rxn12637_c0), EC 3.4.13.18
   H2O + gly-asp-L <=> Glycine + L-Aspartate  (cytosol)
   Genes: XP_001348613.1 or XP_001349846.1 or XP_001348501.1 or XP_001347435.1 or XP_001351829.2

3. Gly-Phe aminopeptidase (rxn12846_c0), EC 3.4.11.2
   H2O + Gly-Phe <=> Glycine + L-Phenylalanine  (cytosol)
   Genes: XP_001348613.1 or XP_001349846.1 or XP_001348501.1 or XP_001347435.1 or XP_001351829.2

4. aminopeptidase (rxn12641_c0), EC 3.4.13.18
   H2O + L-alanylglycine <=> Glycine + L-Alanine  (cytosol)
   Genes: XP_001348613.1 or XP_001349846.1 or XP_001348501.1 or XP_001347435.1 or XP_001351829.2

5. Gly-Try aminopeptidase (rxn12847_c0), EC 3.4.11.2
   H2O + Gly-Tyr <=> Glycine + L-Tyrosine  (cytosol)
   Genes: XP_001348613.1 or XP_001349846.1 or XP_001348501.1 or XP_001347435.1 or XP_001351829.2

6. aminopeptidase (rxn12646_c0), EC 3.4.13.18
   H2O + Gly-Gln <=> Glycine + L-Glutamine  (cytosol)
   Genes: XP_001348613.1 or XP_001349846.1 or XP_001348501.1 or XP_001347435.1 or XP_001351829.2

7. Gly-Cys aminopeptidase (rxn12844_c0), EC 3.4.11.2
   H2O + Gly-Cys <=> Glycine + L-Cysteine  (cytosol)
   Genes: XP_001348613.1 or XP_001349846.1 or XP_001348501.1 or XP_001347435.1 or XP_001351829.2

8. methionyl aminopeptidase (rxn12634_c0)
   H2O + gly-glu-L <=> L-Glutamate + Glycine  (cytosol)
   Genes: XP_001348613.1 or XP_001349846.1 or XP_001348501.1 or XP_001347435.1 or XP_001351829.2

9. 10-Formyltetrahydrofolate:L-glutamate ligase (ADP-forming) (rxn01210_c0), EC 6.3.2.12, 6.3.2.17
   ATP + L-Glutamate + 10-Formyltetrahydrofolate => ADP + Phosphate + H+ + 10-Formyl-THF-L-glutamate  (cytosol)
   Genes: XP_001349988.1 and XP_001349988.1

10. methionyl aminopeptidase (rxn12640_c0)
   H2O + ala-L-glu-L <=> L-Glutamate + L-Alanine  (cytosol)
   Genes: XP_001348613.1 or XP_001349846.1 or XP_001348501.1 or XP_001347435.1 or XP_001351829.2

11. Protein synthesis (B. subtilis) (rxn05296_c0)
   0.388589 L-Glutamate + 0.904338 Glycine + 0.759012 L-Alanine + 0.506271 L-Lysine + 0.356206 L-Aspartate + 0.437557 L-Arginine + 0.388589 L-Glutamine + 0.318295 L-Serine + 0.226677 L-Methionine + 0.0837204 L-Tryptophan + 0.274066 L-Phenylalanine + 0.21404 L-Tyrosine + 0.135058 L-Cysteine + 0.665814 L-Leucine + 0.140587 L-Histidine + 0.326983 L-Proline + 0.356206 L-Asparagine + 0.624744 L-Valine + 0.374372 L-Threonine + 0.428869 L-Isoleucine <=> Protein + 7.91 H2O  (cytosol)
   Genes: XP_001349628.1 or XP_001351802.1 or (XP_001348602.1 and (XP_001350214.1 or XP_001348339.1) and (XP_001347624.1 or XP_001347338.1) and (XP_001347434.2 or XP_024329093.1 or XP_024329092.1) and XP_001348008.1 and XP_001347616.1 and XP_001347941.1 and XP_001348305.2 and XP_001350961.1 and XP_001351950.1 and (XP_024329210.1 or XP_001348755.1) and XP_001351469.1 and XP_001349134.1 and XP_002808939.1 and XP_001348763.1 and XP_001347852.2 and XP_001350588.1 and XP_002808701.1 and XP_966270.2 and XP_001350097.1 and (XP_001350648.1 or XP_001350060.1) and XP_001348444.1 and (XP_001349244.1 or XP_966210.1) and XP_002808834.1 and XP_001350388.1 and XP_001350509.1 and (XP_001351654.1 or XP_001349624.1) and XP_001347748.1 and XP_002808710.1 and XP_001350283.1 and (XP_001351028.1 or XP_966027.1) and (XP_001349080.1 or XP_001350563.1) and XP_966040.1)

12. GramNegativeBiomass (bio1)
   0.031 DNA + 0.563 Protein + 0.21 mRNA + 0.00280458 CoA + 0.00280458 ACP + 0.00280458 NAD + 0.00280458 NADP + 0.00280458 K+ + 0.00280458 Mg + 0.00280458 fe3 + 0.00280458 Ca2+ + 0.00280458 Cl- + 0.00280458 Co2+ + 0.00280458 Cu2+ + 0.00280458 FAD + 0.00280458 Fe2+ + 0.00280458 Mn2+ + 0.00280458 Sulfate + 0.00280458 Zn2+ + 0.00280458 Pyridoxal phosphate + 0.00280458 Riboflavin + 0.00280458 S-Adenosyl-L-methionine + 0.00280458 10-Formyltetrahydrofolate + 0.00280458 Tetrahydrofolate + 0.00280458 5-Methyltetrahydrofolate + 0.00280458 GSH + 0.00280458 Heme + 0.00280458 Siroheme + 0.00280458 Spermidine + 0.00280458 Putrescine + 0.00280458 TPP + 0.00280458 Ubiquinone-8 + 0.00280458 2-Demethylmenaquinone 8 + 0.00280458 Menaquinone 8 + 0.00280458 Calomide + 0.00280458 BIOT + 0.00280458 UDP-N-acetylglucosamine + 0.00280458 FMN + 0.0311018 Stearoylcardiolipin (B. subtilis) + 0.0311018 Phosphatidylglycerol dioctadecanoyl + 0.0311018 phosphatidylethanolamine dioctadecanoyl + 0.0250024 core oligosaccharide lipid A + 0.0250024 Bactoprenyl diphosphate + 0.0250024 Peptidoglycan polymer (n subunits) + 40 ATP + 40 H2O => 0.00280458 apo-ACP + 39.9972 Phosphate + 0.00280458 Dimethylbenzimidazole + 0.00280458 Cobinamide + 0.0250024 Peptidoglycan polymer (n-1 subunits) + 40 ADP + 40 H+ + Biomass  (cytosol)

13. Peptidoglycan subunit synthesis (rxn10199_c0)
   Undecaprenyl-diphospho-N-acetylmuramoyl--N-acetylglucosamine-L-ala-D-glu-meso-2-6-diaminopimeloyl-D-ala-D-ala + Peptidoglycan polymer (n-1 subunits) <=> Bactoprenyl diphosphate + Peptidoglycan polymer (n subunits)  (cytosol)
   Genes: XP_002585407.1

14. methionyl aminopeptidase (rxn12644_c0)
   H2O + ala-L-Thr-L <=> L-Alanine + L-Threonine  (cytosol)
   Genes: XP_001348613.1 or XP_001349846.1 or XP_001348501.1 or XP_001347435.1 or XP_001351829.2

15. aminopeptidase (rxn12639_c0), EC 3.4.13.18
   H2O + Ala-Gln <=> L-Alanine + L-Glutamine  (cytosol)
   Genes: XP_001348613.1 or XP_001349846.1 or XP_001348501.1 or XP_001347435.1 or XP_001351829.2

16. aminopeptidase (rxn12633_c0), EC 3.4.13.18
   H2O + ala-L-asp-L <=> L-Alanine + L-Aspartate  (cytosol)
   Genes: XP_001348613.1 or XP_001349846.1 or XP_001348501.1 or XP_001347435.1 or XP_001351829.2

17. aminopeptidase (rxn12642_c0), EC 3.4.13.18
   H2O + Ala-His <=> L-Alanine + L-Histidine  (cytosol)
   Genes: XP_001348613.1 or XP_001349846.1 or XP_001348501.1 or XP_001347435.1 or XP_001351829.2

18. methionyl aminopeptidase (rxn12636_c0)
   H2O + H+ + met-L-ala-L <=> L-Alanine + L-Methionine  (cytosol)
   Genes: XP_001348613.1 or XP_001349846.1 or XP_001348501.1 or XP_001347435.1 or XP_001351829.2

19. UDP-N-acetylmuramate-alanine ligase (rxn11251_c0)
   ATP + L-Alanine + UDP-MurNAc => UDP-N-acetylmuramoyl-L-alanine + H2O + ADP + Phosphate  (cytosol)

20. aminopeptidase (rxn12635_c0), EC 3.4.13.18
   H2O + Gly-Met <=> Glycine + L-Methionine  (cytosol)
   Genes: XP_001348613.1 or XP_001349846.1 or XP_001348501.1 or XP_001347435.1 or XP_001351829.2

21. Gly-Leu aminopeptidase (rxn12845_c0), EC 3.4.11.2
   H2O + Gly-Leu <=> Glycine + L-Leucine  (cytosol)
   Genes: XP_001348613.1 or XP_001349846.1 or XP_001348501.1 or XP_001347435.1 or XP_001351829.2

22. methionyl aminopeptidase (rxn12645_c0)
   H2O + gly-asn-L <=> Glycine + L-Asparagine  (cytosol)
   Genes: XP_001348613.1 or XP_001349846.1 or XP_001348501.1 or XP_001347435.1 or XP_001351829.2

23. thiazole phosphate synthesis (rxn09310_c0)
   ATP + L-Tyrosine + L-Cysteine + 1-deoxy-D-xylulose5-phosphate => 4-Hydroxy-benzylalcohol + H2O + CO2 + PPi + AMP + L-Alanine + 2 H+ + 4-Methyl-5--2-phosphoethyl-thiazole  (cytosol)

24. 4-hydroxy-benzyl-alcohol dehydrogenase (rxn12239_c0)
   NAD + 4-Hydroxy-benzylalcohol => NADH + H+ + p-Hydroxybenzaldehyde  (cytosol)

25. 6-methyl-trans-oct-2-enoyl-ACP:NAD+ oxidoreductase (A-specific) (rxn05434_c0), EC 1.3.1.0
   NADH + H+ + 6-methyl-trans-oct-2-enoyl-ACP => NAD + 6-methyl-octanoyl-ACP  (cytosol)
   Genes: XP_966137.1

26. 5-methyl-3-hydroxy-hexanoyl-ACP hydro-lyase (rxn05386_c0), EC 4.2.1.0
   5-methyl-3-hydroxy-hexanoyl-ACP <=> H2O + 5-methyl-trans-hex-2-enoyl-ACP  (cytosol)
   Genes: XP_001349970.1

27. 5-methyl-trans-hex-2-enoyl-ACP:NAD+ oxidoreductase (A-specific) (rxn05439_c0), EC 1.3.1.0
   NADH + H+ + 5-methyl-trans-hex-2-enoyl-ACP => NAD + 5-methyl-hexanoyl-ACP  (cytosol)
   Genes: XP_966137.1

28. biotin-carboxyl-carrier-protein:carbon-dioxide ligase (ADP-forming) (rxn06672_c0), EC 6.3.4.14
   ATP + H2CO3 + Holo-[carboxylase] => ADP + Phosphate + H+ + Carboxybiotin-carboxyl-carrier protein  (cytosol)
   Genes: XP_001348838.2

29. 7-methyl-3-hydroxy-octanoyl-ACP hydro-lyase (rxn05390_c0), EC 4.2.1.0
   7-methyl-3-hydroxy-octanoyl-ACP <=> H2O + 7-methyl-trans-oct-2-enoyl-ACP  (cytosol)
   Genes: XP_001349970.1

30. 7-methyl-trans-oct-2-enoyl-ACP:NAD+ oxidoreductase (A-specific) (rxn05440_c0), EC 1.3.1.0
   NADH + H+ + 7-methyl-trans-oct-2-enoyl-ACP => NAD + 7-methyl-octanoyl-ACP  (cytosol)
   Genes: XP_966137.1

31. 12-methyl-trans-tetra-dec-2-enoyl-ACP:NAD+ oxidoreductase (A-specific) (rxn05437_c0), EC 1.3.1.0
   NADH + H+ + 12-methyl-trans-tetra-dec-2-enoyl-ACP => NAD + 12-methyl-tetra-decanoyl-ACP  (cytosol)
   Genes: XP_966137.1

32. dihydroorotic acid (menaquinone-8) (rxn08336_c0), EC 1.3.3.1
   S-Dihydroorotate + Menaquinone 8 => Orotate + Menaquinol 8  (cytosol)
   Genes: XP_966023.1

33. UTP:pyruvate 2-O-phosphotransferase (rxn00460_c0), EC 2.7.1.40
   Pyruvate + UTP => UDP + Phosphoenolpyruvate + H+  (cytosol)
   Genes: XP_966251.1 or XP_001347647.1

34. ATP:L-selenomethione S-adenosyltransferase (rxn03264_c0), EC 2.5.1.6
   H2O + ATP + Selenomethionine => Phosphate + PPi + H+ + Se-Adenosylselenomethionine  (cytosol)
   Genes: XP_001352093.1

35. (S)-Malate:oxygen oxidoreductase (rxn00264_c0), EC 1.1.3.3
   O2 + L-Malate => H2O2 + Oxaloacetate  (cytosol)
   Genes: XP_966154.1

36. methionyl aminopeptidase (rxn12638_c0)
   H2O + gly-pro-L => Glycine + L-Proline  (cytosol)
   Genes: XP_001348613.1 or XP_001349846.1 or XP_001348501.1 or XP_001347435.1 or XP_001351829.2

37. FACOAL150(anteiso) (rxn05248_c0), EC 6.2.1.3
   ATP + CoA + fa4 => PPi + AMP + fa4coa  (cytosol)
   Genes: XP_001348934.1 or XP_001349655.1 or XP_001351807.1 or XP_001350916.1 or XP_001350782.1 or XP_002809127.1 or XP_001350416.1 or XP_001349208.1

38. 8-methyl-trans-dec-2-enoyl-ACP:NAD+ oxidoreductase (A-specific) (rxn05435_c0), EC 1.3.1.0
   NADH + H+ + 8-methyl-trans-dec-2-enoyl-ACP => NAD + 8-methyl-decanoyl-ACP  (cytosol)
   Genes: XP_966137.1

39. 14-methyl-trans-pentadec-2-enoyl-ACP:NAD+ oxidoreductase (A-specific) (rxn05450_c0), EC 1.3.1.0
   NADH + H+ + 14-methyl-trans-pentadec-2-enoyl-ACP => NAD + 14-methyl-pentadecanoyl-ACP  (cytosol)
   Genes: XP_966137.1

40. 13-methyl-trans-tetra-dec-2-enoyl-ACP:NAD+ oxidoreductase (A-specific) (rxn05443_c0), EC 1.3.1.0
   NADH + H+ + 13-methyl-trans-tetra-dec-2-enoyl-ACP => NAD + 13-methyl-tetra-decanoyl-ACP  (cytosol)
   Genes: XP_966137.1

41. Undecaprenyl-diphospho-N-acetylmuramoyl-(N-acetylglucosamine)- (rxn03406_c0), EC 6.3.1.2
   ATP + NH3 + Undecaprenyl-diphospho-N-acetylmuramoyl-(N-acetylglucosamine)-L-alanyl-D-glutamyl-L-lysyl-D-alanyl-D-alanine => ADP + Phosphate + H+ + Undecaprenyl-diphospho-N-acetylmuramoyl-(N-acetylglucosamine)-L-alanyl-D-glutaminyl-L-lysyl-D-alanyl-D-alanine  (cytosol)
   Genes: XP_002808947.1

42. 10-methyl-trans-undec-2-enoyl-ACP:NAD+ oxidoreductase (A-specific) (rxn05448_c0), EC 1.3.1.0
   NADH + H+ + 10-methyl-trans-undec-2-enoyl-ACP => NAD + 10-methyl-undecanoyl-ACP  (cytosol)
   Genes: XP_966137.1

43. 6-methyl-trans-hept-2-enoyl-ACP:NAD+ oxidoreductase (A-specific) (rxn05446_c0), EC 1.3.1.0
   NADH + H+ + 6-methyl-trans-hept-2-enoyl-ACP => NAD + 6-methyl-heptanoyl-ACP  (cytosol)
   Genes: XP_966137.1

44. 11-methyl-3-hydroxy-dodecanoyl-ACP hydro-lyase (rxn05398_c0), EC 4.2.1.0
   11-methyl-3-hydroxy-dodecanoyl-ACP <=> H2O + 11-methyl-trans-dodec-2-enoyl-ACP  (cytosol)
   Genes: XP_001349970.1

45. 11-methyl-trans-dodec-2-enoyl-ACP:NAD+ oxidoreductase (A-specific) (rxn05442_c0), EC 1.3.1.0
   NADH + H+ + 11-methyl-trans-dodec-2-enoyl-ACP => NAD + 11-methyl-dodecanoyl-ACP  (cytosol)
   Genes: XP_966137.1

46. guanylate kinase (GMP:dATP) (rxn09562_c0)
   H+ + dATP + GMP <=> GDP + dADP  (cytosol)
   Genes: XP_001352159.1

47. 3-hydroxyacyl-[acyl-carrier-protein] dehydratase (n-C12:1) (rxn07976_c0), EC 4.2.1.61
   (R)-3-hydroxy-cis-dodec-5-enoyl-[acyl-carrier protein] <=> H2O + trans-3-cis-5-dodecenoyl-[acyl-carrier protein]  (cytosol)
   Genes: XP_001349970.1

48. Ferrocytochrome-c:oxygen oxidoreductase (rxn00058_c0), EC 1.7.2.1, 1.9.3.1
   O2 + 4 H+ + 4 Cytochrome c2+ => 2 H2O + 4 Cytochrome c3+  (cytosol)
   Genes: XP_001348462.1

49. 14-methyl-3-hydroxy-hexa-decanoyl-ACP hydro-lyase (rxn05381_c0), EC 4.2.1.0
   14-methyl-3-hydroxy-hexa-decanoyl-ACP <=> H2O + 14-methyl-trans-hexa-dec-2-enoyl-ACP  (cytosol)
   Genes: XP_001349970.1

50. 14-methyl-trans-hexa-dec-2-enoyl-ACP:NAD+ oxidoreductase (A-specific) (rxn05438_c0), EC 1.3.1.0
   NADH + H+ + 14-methyl-trans-hexa-dec-2-enoyl-ACP => NAD + 14-methyl-hexa-decanoyl-ACP  (cytosol)
   Genes: XP_966137.1

51. aminopeptidase (rxn12643_c0), EC 3.4.13.18
   H2O + Ala-Leu => L-Alanine + L-Leucine  (cytosol)
   Genes: XP_001348613.1 or XP_001349846.1 or XP_001348501.1 or XP_001347435.1 or XP_001351829.2

52. CTP:pyruvate 2-O-phosphotransferase (rxn00411_c0), EC 2.7.1.40
   Pyruvate + CTP => Phosphoenolpyruvate + H+ + CDP  (cytosol)
   Genes: XP_966251.1 or XP_001347647.1

53. 15-methyl-3-hydroxy-hexa-decanoyl-ACP hydro-lyase (rxn05406_c0), EC 4.2.1.0
   15-methyl-3-hydroxy-hexa-decanoyl-ACP <=> H2O + 15-methyl-trans-hexa-dec-2-enoyl-ACP  (cytosol)
   Genes: XP_001349970.1

54. 15-methyl-trans-hexa-dec-2-enoyl-ACP:NAD+ oxidoreductase (A-specific) (rxn05444_c0), EC 1.3.1.0
   NADH + H+ + 15-methyl-trans-hexa-dec-2-enoyl-ACP => NAD + 15-methyl-hexa-decanoyl-ACP  (cytosol)
   Genes: XP_966137.1

55. FACOAL170(anteiso) (rxn05251_c0), EC 6.2.1.3
   ATP + CoA + fa12 => PPi + AMP + fa12coa  (cytosol)
   Genes: XP_001348934.1 or XP_001349655.1 or XP_001351807.1 or XP_001350916.1 or XP_001350782.1 or XP_002809127.1 or XP_001350416.1 or XP_001349208.1

56. Malate dehydrogenase (menaquinone 8 as acceptor) (rxn08901_c0), EC 1.1.99.16
   L-Malate + Menaquinone 8 => Oxaloacetate + Menaquinol 8  (cytosol)
   Genes: XP_966154.1

57. fatty-acid--CoA ligase (hexadecenoate), peroxisomal (rxn09450_c0)
   ATP + CoA + hexadecenoate => PPi + AMP + Hexadecenoyl-CoA  (cytosol)
   Genes: XP_001348934.1 or XP_001349655.1 or XP_001351807.1 or XP_001350916.1 or XP_001350782.1 or XP_002809127.1 or XP_001350416.1 or XP_001349208.1

58. 3-Phospho-D-glyceroyl phosphate phosphohydrolase (rxn01103_c0), EC 3.6.1.7
   H2O + 1,3-Bisphospho-D-glycerate => Phosphate + H+ + 3-Phosphoglycerate  (cytosol)
   Genes: XP_002585427.1

59. 3-hydroxyacyl-[acyl-carrier-protein] dehydratase (n-C18:0) (rxn07979_c0), EC 4.2.1.61
   R-3-Hydroxyoctadecanoyl-acyl-carrierprotein- <=> H2O + trans-octadec-2-enoyl-[acyl-carrier protein]  (cytosol)
   Genes: XP_001349970.1

60. enoyl-[acyl-carrier-protein] reductase (NADH) (n-C18:0) (rxn08396_c0), EC 1.3.1.9
   NADH + H+ + trans-octadec-2-enoyl-[acyl-carrier protein] <=> NAD + Octadecanoyl-ACP  (cytosol)
   Genes: XP_966137.1

61. glycerol-3-phosphate acyltransferase (C18:0) (rxn08551_c0), EC 2.3.1.15
   H+ + Glycerol-3-phosphate + Octadecanoyl-ACP => 1-octadecanoyl-sn-glycerol 3-phosphate + ACP  (cytosol)

62. acyl-[acyl-carrier-protein] synthetase  (n-C16:1) (rxn08017_c0), EC 6.2.1.20
   ATP + ACP + hexadecenoate => PPi + AMP + 2 H+ + Hexadecenoyl-ACP  (cytosol)
   Genes: XP_001349595.1

63. laurate-[acyl-carrier-protein] ligase (rxn08020_c0), EC 6.2.1.20
   ATP + ddca + ACP => PPi + AMP + H+ + Dodecanoyl-ACP  (cytosol)
   Genes: XP_001349595.1

64. glycerol-3-phosphate acyltransferase (C12:0) (rxn08546_c0), EC 2.3.1.15
   Glycerol-3-phosphate + Dodecanoyl-ACP => ACP + 1-dodecanoyl-sn-glycerol 3-phosphate  (cytosol)
   Genes: XP_001349595.1

65. acyl-[acyl-carrier-protein] synthetase  (n-C14:1) (rxn08015_c0), EC 6.2.1.20
   ATP + ACP + tetradecenoate => PPi + AMP + 2 H+ + Tetradecenoyl-ACP  (cytosol)
   Genes: XP_001349595.1

66. glycerol-3-phosphate acyltransferase (C14:1) (rxn08548_c0), EC 2.3.1.15
   2 H+ + Glycerol-3-phosphate + Tetradecenoyl-ACP => ACP + 1-tetradec-7-enoyl-sn-glycerol 3-phosphate  (cytosol)
   Genes: XP_001349595.1

67. 1-octadecanoyl-sn-glycerol 3-phosphate O-acyltransferase (n-C18:0) (rxn08088_c0), EC 2.3.1.51
   2 H+ + Octadecanoyl-ACP + 1-octadecanoyl-sn-glycerol 3-phosphate => ACP + 1,2-dioctadecanoyl-sn-glycerol 3-phosphate  (cytosol)

68. CDP-diacylglycerol synthetase (n-C18:0) (rxn08311_c0), EC 2.7.7.41
   1,2-dioctadecanoyl-sn-glycerol 3-phosphate + CTP => CDP-1,2-dioctadecanoylglycerol + PPi + H+  (cytosol)

69. Phosphatidylserine syntase (n-C18:0) (rxn09210_c0), EC 2.7.8.8
   L-Serine + CDP-1,2-dioctadecanoylglycerol => CMP + 2 H+ + phosphatidylserine dioctadecanoyl  (cytosol)

70. Phosphatidylserine decarboxylase (n-C18:0) (rxn09202_c0), EC 4.1.1.65
   phosphatidylserine dioctadecanoyl + 2 H+ => CO2 + phosphatidylethanolamine dioctadecanoyl  (cytosol)

71. Phosphatidylglycerol synthase (n-C18:0) (rxn09113_c0), EC 2.7.8.5
   Glycerol-3-phosphate + CDP-1,2-dioctadecanoylglycerol => CMP + Phosphatidylglycerophosphate dioctadecanoyl  (cytosol)

72. phosphatidylglycerol phosphate phosphatase (n-C18:0) (rxn09106_c0), EC 3.1.3.27
   Phosphatidylglycerophosphate dioctadecanoyl + H2O => Phosphate + H+ + Phosphatidylglycerol dioctadecanoyl  (cytosol)

73. stearoyl-cardiolipin synthase (rxn10336_c0)
   2 Phosphatidylglycerol dioctadecanoyl => Glycerol + Stearoylcardiolipin (B. subtilis)  (cytosol)

74. cardiolipin synthase (periplasmic, n-C18:0) (rxn08231_c0)
   Glycerol + cardiolipin tetraoctadecanoyl => 2 Phosphatidylglycerol dioctadecanoyl  (cytosol)

75. cardiolipin hydrolase (periplasm, n-C18:0) (rxn08224_c0)
   1,2-dioctadecanoyl-sn-glycerol 3-phosphate + Phosphatidylglycerol dioctadecanoyl => cardiolipin tetraoctadecanoyl + H2O  (cytosol)

76. 10-methyl-3-hydroxy-dodecanoyl-ACP hydro-lyase (rxn05373_c0), EC 4.2.1.0
   10-methyl-3-hydroxy-dodecanoyl-ACP <=> H2O + 10-methyl-trans-dodec-2-enoyl-ACP  (cytosol)
   Genes: XP_001349970.1

77. 10-methyl-trans-dodec-2-enoyl-ACP:NAD+ oxidoreductase (A-specific) (rxn05436_c0), EC 1.3.1.0
   NADH + H+ + 10-methyl-trans-dodec-2-enoyl-ACP => NAD + 10-methyl-dodecanoyl-ACP  (cytosol)
   Genes: XP_966137.1

78. 3-Oxooctodecanoyl-ACP:malonyl-[acyl-carrier-protein] C-acyltransferase (decarboxylating) (rxn05460_c0), EC 2.3.1.0
   hexadecanoyl-acp + Malonyl-acyl-carrierprotein- => CO2 + ACP + 3-Oxooctodecanoyl-ACP  (cytosol)
   Genes: XP_966246.2

79. 3-Hydroxyoctodecanoyl-ACP:NADP+ oxidoreductase (rxn05461_c0), EC 1.1.1.0
   NADPH + H+ + 3-Oxooctodecanoyl-ACP <=> NADP + 3-Hydroxyoctodecanoyl-ACP  (cytosol)
   Genes: XP_001352100.1

80. trans-Octodec-2-enoyl-ACP hydro-lyase (rxn05462_c0), EC 4.2.1.0
   3-Hydroxyoctodecanoyl-ACP <=> H2O + trans-Octodec-2-enoyl-ACP  (cytosol)
   Genes: XP_001349970.1

81. FACOAL140(ISO) (rxn05247_c0), EC 6.2.1.3
   ATP + CoA + fa1 => PPi + AMP + fa1coa  (cytosol)
   Genes: XP_001348934.1 or XP_001349655.1 or XP_001351807.1 or XP_001350916.1 or XP_001350782.1 or XP_002809127.1 or XP_001350416.1 or XP_001349208.1

82. 9-methyl-trans-dec-2-enoyl-ACP:NAD+ oxidoreductase (A-specific) (rxn05441_c0), EC 1.3.1.0
   NADH + H+ + 9-methyl-trans-dec-2-enoyl-ACP => NAD + 9-methyl-decanoyl-ACP  (cytosol)
   Genes: XP_966137.1

83. 4-methyl-trans-pent-2-enoyl-ACP:NAD+ oxidoreductase (A-specific) (rxn05445_c0), EC 1.3.1.0
   NADH + H+ + 4-methyl-trans-pent-2-enoyl-ACP => NAD + 4-methyl-pentanoyl-ACP  (cytosol)
   Genes: XP_966137.1

84. 12-methyl-trans-tridec-2-enoyl-ACP:NAD+ oxidoreductase (A-specific) (rxn05449_c0), EC 1.3.1.0
   NADH + H+ + 12-methyl-trans-tridec-2-enoyl-ACP => NAD + 12-methyl-tridecanoyl-ACP  (cytosol)
   Genes: XP_966137.1

85. Glycerone phosphate phosphohydrolase (alkaline optimum) (rxn00743_c0), EC 3.1.3.1, 3.1.3.2
   H2O + Glycerone-phosphate => Phosphate + Glycerone  (cytosol)
   Genes: XP_966123.1

86. FACOAL170(ISO) (rxn05252_c0), EC 6.2.1.3
   ATP + CoA + fa11 => PPi + AMP + fa11coa  (cytosol)
   Genes: XP_001348934.1 or XP_001349655.1 or XP_001351807.1 or XP_001350916.1 or XP_001350782.1 or XP_002809127.1 or XP_001350416.1 or XP_001349208.1

87. D-glucose-6-phosphate aldose-ketose-isomerase (rxn00558_c0), EC 5.3.1.9
   D-glucose-6-phosphate <=> D-fructose-6-phosphate  (cytosol)
   Genes: XP_001348515.1

88. diphosphate:D-fructose-6-phosphate 1-phosphotransferase (rxn00551_c0), EC 2.7.1.90
   PPi + D-fructose-6-phosphate => Phosphate + H+ + D-fructose-1,6-bisphosphate  (cytosol)

89. 4-methyl-3-hydroxy-hexanoyl-ACP hydro-lyase (rxn05361_c0), EC 4.2.1.0
   4-methyl-3-hydroxy-hexanoyl-ACP <=> H2O + 4-methyl-trans-hex-2-enoyl-ACP  (cytosol)
   Genes: XP_001349970.1

90. 4-methyl-trans-hex-2-enoyl-ACP:NAD+ oxidoreductase (A-specific) (rxn05433_c0), EC 1.3.1.0
   NADH + H+ + 4-methyl-trans-hex-2-enoyl-ACP => NAD + 4-methyl-hexanoyl-ACP  (cytosol)
   Genes: XP_966137.1

91. FACOAL150(ISO) (rxn05249_c0), EC 6.2.1.3
   ATP + CoA + fa3 => PPi + AMP + fa3coa  (cytosol)
   Genes: XP_001348934.1 or XP_001349655.1 or XP_001351807.1 or XP_001350916.1 or XP_001350782.1 or XP_002809127.1 or XP_001350416.1 or XP_001349208.1

92. Dihydrolipoamide:NAD+ oxidoreductase (rxn01241_c0), EC 1.8.1.4
   NAD + Dihydrolipoamide <=> NADH + H+ + Lipoamide  (cytosol)
   Genes: XP_001349365.1 or XP_001350716.2 or XP_001349365.1

93. glycerol-3-phosphate acyltransferase (C16:0) (rxn08549_c0), EC 2.3.1.15
   2 H+ + Glycerol-3-phosphate + Palmitoyl-ACP => ACP + 1-hexadecanoyl-sn-glycerol 3-phosphate  (cytosol)
   Genes: XP_001349595.1

94. 8-methyl-trans-non-2-enoyl-ACP:NAD+ oxidoreductase (A-specific) (rxn05447_c0), EC 1.3.1.0
   NADH + H+ + 8-methyl-trans-non-2-enoyl-ACP => NAD + 8-methyl-nonanoyl-ACP  (cytosol)
   Genes: XP_966137.1

95. Undecaprenyl-diphospho-N-acetylmuramoyl-(N-acetylglucosamine)- (rxn03409_c0), EC 6.3.1.2
   ATP + NH3 + Undecaprenyl-diphospho-N-acetylmuramoyl--N-acetylglucosamine-L-ala-D-glu-meso-2-6-diaminopimeloyl-D-ala-D-ala => ADP + Phosphate + H+ + Undecaprenyl-diphospho-N-acetylmuramoyl-(N-acetylglucosamine)-L-alanyl-D-glutaminyl-meso-2,6-diaminopimeloyl-D-alanyl-D-alanine  (cytosol)
   Genes: XP_002808947.1

96. adenylate kinase (Inorganic triphosphate) (rxn10052_c0)
   AMP + Triphosphate <=> ADP + PPi  (cytosol)
   Genes: XP_001347371.1 or XP_001351464.1

97. 3-hydroxyacyl-[acyl-carrier-protein] dehydratase (n-C14:1) (rxn07977_c0), EC 4.2.1.61
   (R)-3-hydroxy-cis-myristol-7-eoyl-[acyl-carrier protein] <=> H2O + trans-3-cis-7-myristoleoyl-[acyl-carrier protein]  (cytosol)
   Genes: XP_001349970.1

98. Ferredoxin:NADP+ oxidoreductase (rxn05937_c0), EC 1.18.1.2
   NADP + H+ + Reducedferredoxin <=> NADPH + Oxidizedferredoxin  (cytosol)
   Genes: XP_001348077.1

99. fatty-acid--CoA ligase (octadecenoate) (rxn09448_c0)
   ATP + CoA + octadecenoate => PPi + AMP + Octadecenoyl-CoA  (cytosol)
   Genes: XP_001348934.1 or XP_001349655.1 or XP_001351807.1 or XP_001350916.1 or XP_001350782.1 or XP_002809127.1 or XP_001350416.1 or XP_001349208.1

100. rxn04132 (rxn04132_c0)
   H2O + 5-Hydroxyisourate => CO2 + H+ + (R)-Allantoin  (cytosol)

101. rxn04133 (rxn04133_c0)
   H2O + 5-Hydroxyisourate => CO2 + H+ + Allantoin  (cytosol)

102. RXN-13329 (rxn23589_c0)
   NH3 + Glyoxalate => H2O + Iminoglycine  (cytosol)

103. enterobactin Fe(III) binding (spontaneous) (rxn08502_e0)
   Enterobactin + fe3 => Fe-enterochlin  (extracellular)

104. DNA synthesis (rxn05294_c0)
   0.516638 dATP + 0.516638 dGTP + 0.516638 dCTP + 0.516638 TTP => DNA + 2.06655 PPi  (cytosol)
   Genes: XP_001350185.1 and XP_001350789.1 and XP_001351771.1 and (XP_001351649.1 or XP_001349920.1)

105. mRNA synthesis (rxn05295_c0)
   0.524496 ATP + 0.644609 GTP + 0.400378 CTP + 0.432409 UTP => mRNA + 2.00189 PPi  (cytosol)
   Genes: XP_001347918.1

106. O-Succinylbenzoyl-CoA 1,4-dihydroxy-2-naphthoate-lyase (rxn02898_c0), EC 4.1.3.36
   Succinylbenzoyl-CoA => CoA + 1-4-Dihydroxy-2-naphthoate  (cytosol)

107. biotin synthase (rxn00796_c0)
   2 S + Dethiobiotin => H+ + BIOT + H2S  (cytosol)

108. diaminopimelate dehydrogenase (rxn10484_c0)
   NADPH + NH3 + 2 H+ + tetrahydrodipicolinate => meso-2,6-Diaminopimelate + NADP  (cytosol)

109. 3-isopropylmalate dehydrogenase (rxn13022_c0)
   NAD + 2-Isopropylmalate => NADH + CO2 + 4MOP  (cytosol)

110. LPS heptose kinase I (LPS core synthesis) (rxn08708_c0)
   heptosyl-heptosyl-kdo2-lipidA + ATP => phospho-heptosyl-heptosyl-kdo2-lipidA + ADP + 4 H+  (cytosol)

111. heptosyltransferase III (LPS core synthesis) (rxn08712_c0)
   ADP-L-glycero-D-manno-heptose + phospho-heptosyl-heptosyl-kdo2-lipidA => ADP + heptosyl-phospho-heptosyl-heptosyl-kdo2-lipidA  (cytosol)

112. LPS heptose kinase II (LPS core synthesis) (rxn08709_c0)
   heptosyl-phospho-heptosyl-heptosyl-kdo2-lipidA + ATP => phospho-heptosyl-phospho-heptosyl-heptosyl-kdo2-lipidA + ADP + H+  (cytosol)

113. 3-deoxy-D-manno-octulosonic acid transferase III (LPS core biosynthesis) (rxn08954_c0)
   CMP-KDO + phospho-heptosyl-phospho-heptosyl-heptosyl-kdo2-lipidA => CMP + H+ + kdo-phospho-heptosyl-phospho-heptosyl-heptosyl-kdo2-lipidA  (cytosol)

114. rhamnosyltransferase I (LPS core biosynthesis) (rxn09225_c0)
   dTDP-rhamnose + kdo-phospho-heptosyl-phospho-heptosyl-heptosyl-kdo2-lipidA + 4 H+ => inner core oligosaccharide lipid A + dTDP  (cytosol)

115. glucosyltransferase I (LPS core synthesis) (rxn08618_c0)
   UDP-glucose + inner core oligosaccharide lipid A => UDP + 4 H+ + glucosyl-inner core oligosaccharide lipid A  (cytosol)

116. galactosyltransferase I (LPS core synthesis) (rxn08583_c0)
   UDP-glucose + glucosyl-inner core oligosaccharide lipid A => galactosyl-glucosyl-inner core oligosaccharide lipid A + UDP  (cytosol)

117. glucosyltransferase II (LPS core synthesis) (rxn08619_c0)
   UDP-glucose + galactosyl-glucosyl-inner core oligosaccharide lipid A => UDP + glucosyl-galactosyl-glucosyl-inner core oligosaccharide lipid A  (cytosol)

118. glucosyltransferase III (LPS core synthesis) (rxn08620_c0)
   glucosyl-galactosyl-glucosyl-inner core oligosaccharide lipid A + UDP-glucose => UDP + glucosyl-glucosyl-galactosyl-glucosyl-inner core oligosaccharide lipid A  (cytosol)

119. heptosyltransferase IV (LPS core synthesis) (rxn08713_c0)
   glucosyl-glucosyl-galactosyl-glucosyl-inner core oligosaccharide lipid A + ADP-L-glycero-D-manno-heptose => ADP + core oligosaccharide lipid A  (cytosol)

120. fumarate reductase (rxn08528_c0), EC 1.3.99.1
   Fumarate + 2-Demethylmenaquinol 8 => Succinate + 2-Demethylmenaquinone 8  (cytosol)

121. Fatty acid biosynthesis (n-C18:0) (rxn10954_c0)
   16 NADPH + 15 H+ + Acetoacetyl-ACP + 7 Malonyl-acyl-carrierprotein- => 8 H2O + 16 NADP + 7 CO2 + 7 ACP + Octadecanoyl-ACP  (cytosol)

122. acyl carrier protein synthase, mitochondrial (rxn09532_c0)
   Adenosine 3-5-bisphosphate + 2 H+ + Phosphopantetheine => H2O + CoA  (cytosol)

123. 2-Acetolactate pyruvate-lyase (carboxylating) (rxn02185_c0), EC 2.2.1.6
   Pyruvate + 2-Hydroxyethyl-ThPP => ALCTT + TPP  (cytosol)

124. 2-dehydropantoate formaldehyde-lyase (3-methyl-2-oxobutanoate-forming) (rxn00905_c0), EC 2.1.2.11, 4.1.2.12
   Formaldehyde + 3-Methyl-2-oxobutanoate => 2-Dehydropantoate  (cytosol)

125. (S)-2-Aceto-2-hydroxybutanoate pyruvate-lyase (carboxylating) (rxn03194_c0), EC 2.2.1.6
   2-Oxobutyrate + 2-Hydroxyethyl-ThPP => TPP + 2-Aceto-2-hydroxybutanoate  (cytosol)

126. riboflavin synthase alpha chain (rxn11279_c0)
   5-Amino-6--5-phosphoribitylaminouracil + 4--1-D-Ribitylamino-5-aminouracil => Phosphate + 2 6-7-Dimethyl-8--1-D-ribityllumazine  (cytosol)

127. 3-oxoacyl-[acyl-carrier-protein] reductase (rxn12939_c0)
   NADPH + H+ + 3-Oxohexanoyl-[acp] => 3-hydroxyhexanoyl-acp + NADP  (cytosol)

128. 3-hydroxyacyl-[acyl-carrier-protein] dehydrase (rxn12928_c0)
   3-hydroxyhexanoyl-acp => H2O + (2E)-Hexenoyl-[acp]  (cytosol)

129. 3-oxoacyl-[acyl-carrier-protein] reductase (rxn12938_c0)
   NADPH + H+ + Acetoacetyl-ACP => 3-hydroxybutanoyl-acp + NADP  (cytosol)

130. 3-hydroxyacyl-[acyl-carrier-protein] dehydrase (rxn12927_c0)
   3-hydroxybutanoyl-acp => trans-but-2-enoyl-ACP + H2O  (cytosol)

131. Enoyl-[acyl-carrier protein] reductase [NADPH, B-specific], mitochondrial (rxn12921_c0)
   NADPH + H+ + trans-but-2-enoyl-ACP => NADP + Butyryl-ACP  (cytosol)

132. 3-oxoacyl-[acyl-carrier-protein] reductase (rxn12943_c0)
   NADPH + H+ + 3-oxotetradecanoyl-acp => 3-hydroxytetradecanoyl-acp + NADP  (cytosol)

133. 3-hydroxyacyl-[acyl-carrier-protein] dehydrase (rxn12934_c0)
   3-hydroxytetradecanoyl-acp => H2O + (2E)-Tetradecenoyl-[acp]  (cytosol)

134. 3-oxoacyl-[acyl-carrier-protein] reductase (rxn12942_c0)
   NADPH + H+ + 3-oxododecanoyl-acp => NADP + 3-hydroxydodecanoyl-acp  (cytosol)

135. 3-hydroxyacyl-[acyl-carrier-protein] dehydrase (rxn12932_c0)
   3-hydroxydodecanoyl-acp => H2O + (2E)-Dodecenoyl-[acp]  (cytosol)

136. 3-oxoacyl-[acyl-carrier-protein] reductase (rxn12941_c0)
   NADPH + H+ + 3-oxodecanoyl-acp => NADP + 3-hydroxydecanoyl-acp  (cytosol)

137. 3-hydroxyacyl-[acyl-carrier-protein] dehydrase (rxn12930_c0)
   3-hydroxydecanoyl-acp => H2O + (2E)-Decenoyl-[acp]  (cytosol)

138. CYSTATHIONASE-RXN (rxn19346_c0)
   H2O + (2R)-2-azaniumyl-4-{[(2R)-2-azaniumyl-2-carboxylatoethyl]sulfanyl}butanoate => L-Cysteine + L-Homoserine  (cytosol)

139. 4-amino-2-methyl-5-phosphomethylpyrimidine synthetase (rxn10095_c0)
   H2O + AIR => 2 Formate + 4 H+ + 4-Amino-5-phosphomethyl-2-methylpyrimidine  (cytosol)

140. RXN-7678 (rxn30917_c0)
   Chlorophyll b + NADP => 7(1)-Hydroxychlorophyll a + NADPH + O2  (cytosol)

141. rxn47493_c0
   NH3 + phosphoribulosylformimino-AICAR-phosphate => H2O + H+ + D-erythro-imidazol-glycerol-phosphate + AICAR  (cytosol)